One subsystem of 479437.5 (emmamglass/PATHGENN), a genome-scale metabolic model of Eggerthella lenta DSM 2243: 5 reactions and 49 genes.
The model file names no subsystems; reactions are grouped by the subsystem or pathway that their identifiers have in BiGG, VMH, KEGG or MetaCyc, so a group may be only a fragment of its pathway.
Gene identifiers with a prefix, such as aeq:AEQU_0197, appear to be sequence matches in KEGG and can belong to other species.

reaction | equation | compartment | EC | gene rule | PMID
dimethyl sulfide:menaquinone oxidoreductase | Methyl sulfide + mql7 + H2O <-> DMSO + Menaquinol | cytosol | 1.8.5.3 | aeq:AEQU_0197 or vaf:D1115_21320 or hsn:DV733_12500 or hlc:CHINAEXTREME20680 or ele:Elen_2790 or ddh:Desde_1874 or aao:ANH9381_0889 or hlc:CHINAEXTREME00285 or rge:RGE_20300 or enl:A3UG_07500 or aeq:AEQU_0195 or hmu:Hmuk_3264 or ele:Elen_0464 or hale:G3A49_07265 or sse:Ssed_0349 or sth:STH2330 or ele:Elen_0424 or bto:WQG_10790 or prg:RB151_039870 or hhsr:HSR6_0501 or lpv:HYN51_07055 or ppr:PBPRB0329 or hab:SG26_16945 or hvo:HVO_B0363 or ele:Elen_0466 or ele:Elen_0423 or paet:NCTC13378_02078 or dhd:Dhaf_1277 or mann:GM695_10070 or halq:Hrr1229_017710 or baci:B1NLA3E_19165 or pul:NT08PM_1635 or cut:CUTER_00970 or hme:HFX_2209 or ele:Elen_0463 or pmib:BB2000_1210 or lri:NCTC12151_03034 | -
3'-Phospho-5'-Adenylyl Sulfate 3'-Phosphohydrolase | 3-phosphoadenylylsulfate + H2O -> APS + Phosphate | cytosol | 3.1.3.7 | ele:Elen_1808 | -
alkanesulfonate, reduced-FMN:oxygen oxidoreductase | Alkanesulfonate + O2 + FMNH2 <-> RCHO + H2O + FMN + Sulfite | cytosol | 1.14.14.5 | cfon:HZU75_16575 | -
Sulfite:ferricytochrome-c oxidoreductase | Sulfite + 2 Cytochrome c3+ + H2O <-> Sulfate + 2 Cytochrome c2+ + 3 H+ | cytosol | 1.8.2.1 | brk:CWS35_38115 or cup:BKK80_31025 or amim:MIM_c12620 or drg:H9K76_00570 or axy:AXYL_00293 or achr:C2U31_06505 or ais:BUW96_27210 or miv:C4E04_02845 or cuh:BJN34_25440 | -
Sulfite oxidase | H2O + O2 + Sulfite -> H2O2 + Sulfate + H+ | cytosol | 1.8.3.1 | mur:EQY75_08265 | -

Genes: brk:CWS35_38115, cup:BKK80_31025, amim:MIM_c12620, drg:H9K76_00570, axy:AXYL_00293, achr:C2U31_06505, ais:BUW96_27210, miv:C4E04_02845, cuh:BJN34_25440, aeq:AEQU_0197, vaf:D1115_21320, hsn:DV733_12500, hlc:CHINAEXTREME20680, ele:Elen_2790, ddh:Desde_1874, aao:ANH9381_0889, hlc:CHINAEXTREME00285, rge:RGE_20300, enl:A3UG_07500, aeq:AEQU_0195, hmu:Hmuk_3264, ele:Elen_0464, hale:G3A49_07265, sse:Ssed_0349, sth:STH2330, ele:Elen_0424, bto:WQG_10790, prg:RB151_039870, hhsr:HSR6_0501, lpv:HYN51_07055, ppr:PBPRB0329, hab:SG26_16945, hvo:HVO_B0363, ele:Elen_0466, ele:Elen_0423, paet:NCTC13378_02078, dhd:Dhaf_1277, mann:GM695_10070, halq:Hrr1229_017710, baci:B1NLA3E_19165, pul:NT08PM_1635, cut:CUTER_00970, hme:HFX_2209, ele:Elen_0463, pmib:BB2000_1210, lri:NCTC12151_03034, ele:Elen_1808, cfon:HZU75_16575, mur:EQY75_08265

Subsystem: Sulfur metabolism